PlantCoreMetabolism v2.0.0 (sshameer/DielLeafModeling): glutamatedegradationIV
Organism: an organism or community that the file does not name
4 reactions.

- 2-KETOGLUTARATE + 4-AMINO-BUTYRATE => L-Glutamate + SUCC-S-ALD in the mitochondrion. GABATRANSAM-RXN:4-aminobutyrate aminotransferase (EC 2.6.1.19), no gene assigned.
- NAD + H2O + SUCC-S-ALD => 2 H+ + Succinate + NADH in the mitochondrion. SUCCINATE-SEMIALDEHYDE-DEHYDROGENASE-RXN:Succinate-semialdehyde dehydrogenase (EC 1.2.1.24), no gene assigned.
- 4-AMINO-BUTYRATE + Pyruvate => L-ALPHA-ALANINE + SUCC-S-ALD in the mitochondrion. RXN-6902:NIL (EC 2.6.1.19), no gene assigned.
- H+ + L-Glutamate => CARBON-DIOXIDE + 4-AMINO-BUTYRATE in the cytoplasm. GLUTDECARBOX-RXN:Glutamate decarboxylase (EC 4.1.1.15), no gene assigned.